A KEGG organism pathway
Organism: Arthrobacter sp. Rue61a (Prokaryotes > Bacteria > Actinomycetota > Arthrobacter)
Genes are placed on KEGG's reference pathway by orthology. The organism may not use every step.

Reaction sequence 1:
1) Acetyl-CoA + Oxaloacetate <=> Citrate. Citrate + CoA <=> Acetyl-CoA + H2O + Oxaloacetate (R00351, EC 2.3.3.1, 2.3.3.5). Catalysed by citrate synthase: gltA2 (ARUE_c29480); 2-methylcitrate synthase: gltA1 (ARUE_c15700).
2) Citrate <=> Isocitrate. Citrate <=> cis-Aconitate + H2O (R01325, EC 4.2.1.3). Catalysed by aconitate hydratase: acnA (ARUE_c16940). Then: Isocitrate <=> cis-Aconitate + H2O (R01900, EC 4.2.1.3). Catalysed by aconitate hydratase: acnA. Alternatively: Citrate <=> Isocitrate (R01324, EC 4.2.1.3). Catalysed by aconitate hydratase: acnA.
3) Isocitrate => 2-Oxoglutarate. Isocitrate + NADP+ <=> Oxalosuccinate + NADPH + H+ (R01899, EC 1.1.1.42). Catalysed by isocitrate dehydrogenase: icd (ARUE_c11370). Then: Oxalosuccinate <=> 2-Oxoglutarate + CO2 (R00268, EC 1.1.1.42). Catalysed by isocitrate dehydrogenase: icd. Alternatively: Isocitrate + NADP+ <=> 2-Oxoglutarate + CO2 + NADPH + H+ (R00267, EC 1.1.1.42). Catalysed by isocitrate dehydrogenase: icd.
4) 2-Oxoglutarate + Enzyme N6-(lipoyl)lysine => [Dihydrolipoyllysine-residue succinyltransferase] S-succinyldihydrolipoyllysine. 2-Oxoglutarate + Thiamin diphosphate <=> 3-Carboxy-1-hydroxypropyl-ThPP + CO2 (R00621, EC 1.2.4.2). Catalysed by multifunctional 2-oxoglutarate metabolism enzyme: kgd (ARUE_c27920). Then: 3-Carboxy-1-hydroxypropyl-ThPP + Enzyme N6-(lipoyl)lysine <=> [Dihydrolipoyllysine-residue succinyltransferase] S-succinyldihydrolipoyllysine + Thiamin diphosphate (R03316, EC 1.2.4.2). Catalysed by multifunctional 2-oxoglutarate metabolism enzyme: kgd. Alternatively: 2-Oxoglutarate + Enzyme N6-(lipoyl)lysine <=> [Dihydrolipoyllysine-residue succinyltransferase] S-succinyldihydrolipoyllysine + CO2 (R01700, EC 1.2.4.2). Catalysed by multifunctional 2-oxoglutarate metabolism enzyme: kgd.
5) [Dihydrolipoyllysine-residue succinyltransferase] S-succinyldihydrolipoyllysine <=> Succinyl-CoA + Enzyme N6-(dihydrolipoyl)lysine. Succinyl-CoA + Enzyme N6-(dihydrolipoyl)lysine <=> CoA + [Dihydrolipoyllysine-residue succinyltransferase] S-succinyldihydrolipoyllysine (R02570, EC 2.3.1.61). Catalysed by multifunctional 2-oxoglutarate metabolism enzyme: kgd.
6) Enzyme N6-(dihydrolipoyl)lysine <=> Enzyme N6-(lipoyl)lysine. Enzyme N6-(dihydrolipoyl)lysine + NAD+ <=> Enzyme N6-(lipoyl)lysine + NADH + H+ (R07618, EC 1.8.1.4). Catalysed by dihydrolipoyl dehydrogenase: bfmBC (ARUE_c16600).
7) Succinyl-CoA <=> Succinate. ATP + Succinate + CoA <=> ADP + Orthophosphate + Succinyl-CoA (R00405, EC 6.2.1.5). Catalysed by succinyl-CoA synthetase alpha subunit: sucD (ARUE_c09990); succinyl-CoA synthetase beta subunit: sucC (ARUE_c09980).
8) Succinate <=> Fumarate. Quinone + Succinate <=> Hydroquinone + Fumarate (R02164, EC 1.3.5.1). Catalysed by succinate dehydrogenase flavoprotein subunit: ARUE_c05370, sdhA (ARUE_c11810); succinate dehydrogenase iron-sulfur subunit: sdhB (ARUE_c11800); succinate dehydrogenase cytochrome b subunit: sdhC (ARUE_c11830).
9) Fumarate <=> (S)-Malate. (S)-Malate <=> Fumarate + H2O (R01082, EC 4.2.1.2). Catalysed by fumarate hydratase, class II: fumC (ARUE_c12360).
10) (S)-Malate => Oxaloacetate. (S)-Malate + NAD+ <=> Oxaloacetate + NADH + H+ (R00342, EC 1.1.1.37). Catalysed by malate dehydrogenase: mdh (ARUE_c05390). Alternatively: (S)-Malate + Quinone <=> Oxaloacetate + Hydroquinone (R00361, EC 1.1.5.4). Catalysed by malate dehydrogenase (quinone): mqo (ARUE_c26750).

Compounds on the reference map, across all species:
Pyruvate; Acetyl-CoA; 2-Oxoglutarate; Oxaloacetate; Succinate; Thiamin diphosphate; Phosphoenolpyruvate; Succinyl-CoA; Fumarate; (S)-Malate; Citrate; Isocitrate; cis-Aconitate; 2-(alpha-Hydroxyethyl)thiamine diphosphate; Oxalosuccinate; 3-Carboxy-1-hydroxypropyl-ThPP; Enzyme N6-(lipoyl)lysine; Enzyme N6-(dihydrolipoyl)lysine; [Dihydrolipoyllysine-residue succinyltransferase] S-succinyldihydrolipoyllysine; [Dihydrolipoyllysine-residue acetyltransferase] S-acetyldihydrolipoyllysine

The pathway described above: Citrate cycle (TCA cycle) - Arthrobacter sp. Rue61a
KEGG pathway arr00020
Class: Metabolism > Carbohydrate metabolism

The citrate cycle (TCA cycle, Krebs cycle) is an important aerobic pathway for the final steps of the oxidation of carbohydrates and fatty acids. The cycle starts with acetyl-CoA, the activated form of acetate, derived from glycolysis and pyruvate oxidation for carbohydrates and from beta oxidation of fatty acids. The two-carbon acetyl group in acetyl-CoA is transferred to the four-carbon compound of oxaloacetate to form the six-carbon compound of citrate. In a series of reactions two carbons in citrate are oxidized to CO2 and the reaction pathway supplies NADH for use in the oxidative phosphorylation and other metabolic processes. The pathway also supplies important precursor metabolites including 2-oxoglutarate. At the end of the cycle the remaining four-carbon part is transformed back to oxaloacetate. According to the genome sequence data, many organisms seem to lack genes for the full cycle, but contain genes for specific segments.

Modules complete in this genome:
* Citrate cycle, first carbon oxidation, oxaloacetate => 2-oxoglutarate (M00010)
* Citrate cycle, second carbon oxidation, 2-oxoglutarate => oxaloacetate (M00011)
* Gluconeogenesis, oxaloacetate => fructose-6P (M00003)
* Citrate cycle (TCA cycle, Krebs cycle) (M00009)
* Pyruvate oxidation, pyruvate => acetyl-CoA (M00307)
* Methylcitrate cycle (M00982)

Related pathways:
* Glycolysis / Gluconeogenesis; Ascorbate and aldarate metabolism; Fatty acid biosynthesis; Fatty acid degradation; Oxidative phosphorylation; Arginine biosynthesis; Alanine, aspartate and glutamate metabolism; Valine, leucine and isoleucine degradation; Tyrosine metabolism; D-Amino acid metabolism; Glyoxylate and dicarboxylate metabolism
